SRR9220674.asm1 (Gibbons-Lab/2021_microbiome_course_data): Carbohydrate Metabolism
Organism: an organism or community that the file does not name
8 reactions and 6 genes.
The model file names no subsystems; reactions are grouped by the subsystem or pathway that their identifiers have in BiGG, VMH, KEGG or MetaCyc, so a group may be only a fragment of its pathway.

reaction | equation | compartment | EC | gene rule | PMID
6PGALSZ_1: 6-phospho-beta-galactosidase | H2O + Lactose-6-phosphate <=> D-Galactose 6-phosphate + Beta-D-Glucose | cytosol | - | k141_74_102 | -
GLCBPP: ATP D-glucose 6-phosphotransferase | ATP + Beta-D-Glucose => ADP + Beta D glucose 6 phosphate + H+ | cytosol | - | k141_74_47 | -
AB6PGH_1: Arbutin 6-phosphate glucohydrolase | Arbutin 6-phosphate + H2O => Beta D glucose 6 phosphate + Hydroquinone | cytosol | - | k141_64_43 | -
GNK_1: Gluconokinase | ATP + D-Gluconate => 6-Phospho-D-gluconate + ADP + H+ | cytosol | - | - | -
GalMr: Aldose 1-epimerase | Alpha D-glucose <=> D-Glucose | cytosol | 5.1.3.3 | k141_74_85 | -
HEX1_1: Hexokinase (D-glucose:ATP) | ATP + D-Glucose => ADP + D-Glucose 6-phosphate + H+ | cytosol | - | k141_74_47 | -
RBK2: Ribokinase reversible | ATP + D-Ribose => ADP + Alpha-D-Ribose 5-phosphate + H+ | cytosol | - | k141_33_2 | -
T6PK: Tagatose-6-phosphate kinase | ATP + D-Tagatose 6-phosphate => ADP + D-Tagatose 1,6-biphosphate + H+ | cytosol | - | k141_74_82 | -

Genes: k141_74_102, k141_64_43, k141_74_47, k141_74_85, k141_33_2, k141_74_82